One subsystem of The Consensus Genome-Scale Metabolic Model of Yeast (hongzhonglu/digital_cell_course), a genome-scale metabolic model of Saccharomyces cerevisiae S288C: 3 reactions and 2 genes.

1. soluble fumarate reductase, EC 1.3.1.6
   FADH2 + fumarate <-> FAD + H+ + succinate  (cytoplasm)
   Genes: FRD1 [YEL047C]
   Evidence: PMID 22672422
   Note: model.S(601,351) curated (PR #222)

2. fumarate reductase (FMN), EC 1.3.1.6
   FMNH2 + fumarate <-> FMN + H+ + succinate  (cytoplasm)
   Genes: FRD1 [YEL047C]
   Evidence: PMID 22672422, 12393208
   Note: MetaNetX ID curated (PR #220) | alternative MetaNetX ID MNXR99636 (PR #220) | model.S(601,767) curated (PR #222)

3. succinate:NAD+ oxidoreductase, EC 1.3.1.6
   fumarate + H+ + NADH -> NAD + succinate  (mitochondrion)
   Genes: OSM1 [YJR051W]
   Note: added after new annotation (PR #142) | rxnDirection curated (PR #227)

Subsystem: Cellular response to anaerobic conditions